Transport in Rhodoluna lacicola
Subsystem of KBase model GCF_000699505.1, a genome-scale metabolic model of Rhodoluna lacicola. It holds 24 reactions and 21 genes.
The model file names no subsystems; reactions are grouped by the subsystem or pathway that their identifiers have in BiGG, VMH, KEGG or MetaCyc, so a group may be only a fragment of its pathway.

1. Lead (Pb+2) ABC transporter
   H2O [cytosol] + ATP [cytosol] + Pb [cytosol] → ADP [cytosol] + Phosphate [cytosol] + H+ [cytosol] + Pb [extracellular space]
   Genes: RHOLA_RS01490 and RHOLA_RS01500 and RHOLA_RS01685

2. phosphate ABC transporter permease protein
   PPi [cytosol] + H+ [cytosol] → PPi [extracellular space] + H+ [extracellular space]
   Genes: RHOLA_RS01725

3. salicin transport via PEP:Pyr PTS
   Phosphoenolpyruvate [cytosol] + Salicin [extracellular space] ⇌ Pyruvate [cytosol] + Salicin-6P [cytosol]
   Genes: RHOLA_RS06420

4. Ammonia transport via diffusion
   NH3 [extracellular space] ⇌ NH3 [cytosol]
   Genes: RHOLA_RS03485 and RHOLA_RS03490

5. cytochrome oxidase bo3 (ubiquinol-8: 2.5 protons)
   0.5 O2 [cytosol] + 2.5 H+ [cytosol] + Ubiquinol-8 [cytosol] → H2O [cytosol] + 2.5 H+ [extracellular space] + Ubiquinone-8 [cytosol]
   Genes: RHOLA_RS05725 or (RHOLA_RS04160 and RHOLA_RS04155)

6. allantoin transport in via proton symport
   H+ [extracellular space] + Allantoin [extracellular space] ⇌ H+ [cytosol] + Allantoin [cytosol]
   Genes: RHOLA_RS05425

7. cytosine transport in via proton symport
   H+ [extracellular space] + Cytosine [extracellular space] ⇌ H+ [cytosol] + Cytosine [cytosol]
   Genes: RHOLA_RS05425

8. Mg2+-importing ATPase, EC 3.6.3.2, 7.2.2.m
   H2O [cytosol] + ATP [cytosol] + Mg [extracellular space] → ADP [cytosol] + Phosphate [cytosol] + H+ [cytosol] + Mg [cytosol]

9. Thiamine transporter
   H+ [extracellular space] + Thiamin [extracellular space] ⇌ H+ [cytosol] + Thiamin [cytosol]
   Genes: RHOLA_RS05425

10. monosaccharide-transporting ATPase, EC 3.6.3.17
   H2O [cytosol] + ATP [cytosol] + Thyminose [extracellular space] → ADP [cytosol] + Phosphate [cytosol] + H+ [cytosol] + Thyminose [cytosol]
   Genes: RHOLA_RS01665 and RHOLA_RS01670 and RHOLA_RS00490 and RHOLA_RS05705

11. Inorganic phosphate transporter, EC 2.A.20.-.-
   Phosphate [cytosol] + H+ [cytosol] → Phosphate [extracellular space] + H+ [extracellular space]
   Genes: RHOLA_RS01725

12. Proton sodium antiport
   H+ [cytosol] + Na+ [extracellular space] ⇌ H+ [extracellular space] + Na+ [cytosol]
   Genes: RHOLA_RS06700

13. sulfate transport in via proton symport, EC 2.A.53.-.-
   Sulfate [extracellular space] + H+ [extracellular space] ⇌ Sulfate [cytosol] + H+ [cytosol]
   Genes: RHOLA_RS02330

14. cytochrome-c oxidase (H+/e- = 2), EC 1.9.3.1
   0.5 O2 [cytosol] + 6 H+ [cytosol] + 2 Cytochrome c2+ [cytosol] ⇌ H2O [cytosol] + 4 H+ [extracellular space] + 2 Cytochrome c3+ [cytosol]
   Genes: RHOLA_RS04180 and RHOLA_RS04185 and RHOLA_RS04145

15. D-ribose transport out via ABC system, EC 3.A.1.2.-
   H2O [cytosol] + ATP [cytosol] + D-Ribose [cytosol] → ADP [cytosol] + Phosphate [cytosol] + H+ [cytosol] + D-Ribose [extracellular space]
   Genes: RHOLA_RS01665 and RHOLA_RS01670 and RHOLA_RS00490 and RHOLA_RS05705

16. Biotin ABC transporter
   H2O [cytosol] + ATP [cytosol] + BIOT [extracellular space] → ADP [cytosol] + Phosphate [cytosol] + H+ [cytosol] + BIOT [cytosol]
   Genes: RHOLA_RS03955

17. O2 transport via diffusion
   O2 [extracellular space] ⇌ O2 [cytosol]

18. Uracil permease, EC 2.A.40.-.-
   H+ [extracellular space] + Uracil [extracellular space] ⇌ H+ [cytosol] + Uracil [cytosol]
   Genes: RHOLA_RS05425

19. CO2 transporter via diffusion
   CO2 [extracellular space] ⇌ CO2 [cytosol]

20. chlorideion transport out via diffusion
   Cl- [extracellular space] → Cl- [cytosol]

21. cobalt transport in/out via permease (no H+)
   Co2+ [extracellular space] → Co2+ [cytosol]

22. transport of 4-hydroxybenzyl alcohol [extraorganism-cytosol](passive)
   4-Hydroxy-benzylalcohol [cytosol] → 4-Hydroxy-benzylalcohol [extracellular space]

23. Copper transport via ABC system
   H2O [cytosol] + ATP [cytosol] + Cu2+ [extracellular space] → ADP [cytosol] + Phosphate [cytosol] + Cu2+ [cytosol] + H+ [cytosol]
   Genes: RHOLA_RS01490 and RHOLA_RS01500 and RHOLA_RS01685

24. Copper-transporting ATPase, EC 3.6.3.-, 3.6.3.4, 3.A.3.-.-
   H2O [cytosol] + ATP [cytosol] + Cu2+ [cytosol] → ADP [cytosol] + Phosphate [cytosol] + Cu2+ [extracellular space] + H+ [cytosol]
   Genes: RHOLA_RS01490 and RHOLA_RS01500 and RHOLA_RS01685

Genes: RHOLA_RS01490, RHOLA_RS01500, RHOLA_RS01685, RHOLA_RS01725, RHOLA_RS06420, RHOLA_RS03485, RHOLA_RS03490, RHOLA_RS05725, RHOLA_RS04160, RHOLA_RS04155, RHOLA_RS05425, RHOLA_RS01665, RHOLA_RS01670, RHOLA_RS00490, RHOLA_RS05705, RHOLA_RS06700, RHOLA_RS02330, RHOLA_RS04180, RHOLA_RS04185, RHOLA_RS04145, RHOLA_RS03955